One subsystem of E3R11 (sirno/niche_expansion_data), a genome-scale metabolic model of an organism or community that the file does not name: 38 reactions and 31 genes.
The model file names no subsystems; reactions are grouped by the subsystem or pathway that their identifiers have in BiGG, VMH, KEGG or MetaCyc, so a group may be only a fragment of its pathway.

1. Acetaldehyde reversible transport
   Acetaldehyde [extracellular space] <=> Acetaldehyde [cytosol]
   Genes: none (spontaneous)

2. N-acetyl-D-mannosamine transport via PTS
   Phosphoenolpyruvate [cytosol] + N-Acetyl-D-mannosamine [extracellular space] => N-Acetyl-D-mannosamine 6-phosphate [cytosol] + Pyruvate [cytosol]
   Genes: SEED_fig_6666666_304704_peg_271 and SEED_fig_6666666_304704_peg_272

3. N-acetylneuraminate proton symport
   N-Acetylneuraminate [extracellular space] + H+ [extracellular space] => N-Acetylneuraminate [cytosol] + H+ [cytosol]
   Genes: SEED_fig_6666666_304704_peg_2735

4. L alanine reversible transport via proton symport
   L-Alanine [extracellular space] + H+ [extracellular space] <=> L-Alanine [cytosol] + H+ [cytosol]
   Genes: SEED_fig_6666666_304704_peg_183 or SEED_fig_6666666_304704_peg_3070

5. Alanine-Sodium symporter
   L-Alanine [extracellular space] + Sodium [extracellular space] => L-Alanine [cytosol] + Sodium [cytosol]
   Genes: SEED_fig_6666666_304704_peg_746

6. Benzoate transport (diffusion)
   Benzoate [extracellular space] <=> Benzoate [cytosol]
   Genes: none (spontaneous)

7. Choline transport via proton symport
   Choline [extracellular space] + H+ [extracellular space] <=> Choline [cytosol] + H+ [cytosol]
   Genes: SEED_fig_6666666_304704_peg_2348 or SEED_fig_6666666_304704_peg_375

8. CO2 transporter via diffusion
   CO2 [extracellular space] <=> CO2 [cytosol]
   Genes: none (spontaneous)

9. Deoxyadenosine transport in via proton symport
   Deoxyadenosine [extracellular space] + H+ [extracellular space] => Deoxyadenosine [cytosol] + H+ [cytosol]
   Genes: SEED_fig_6666666_304704_peg_3074

10. Deoxycytidine transport in via proton symport
   Deoxycytidine [extracellular space] + H+ [extracellular space] => Deoxycytidine [cytosol] + H+ [cytosol]
   Genes: SEED_fig_6666666_304704_peg_3074

11. D lactate transport via proton symport
   H+ [extracellular space] + D-Lactate [extracellular space] <=> H+ [cytosol] + D-Lactate [cytosol]
   Genes: SEED_fig_6666666_304704_peg_2285

12. Deoxyuridine transport in via proton symport
   Deoxyuridine [extracellular space] + H+ [extracellular space] => Deoxyuridine [cytosol] + H+ [cytosol]
   Genes: SEED_fig_6666666_304704_peg_3074

13. Fructose transport via PEP:Pyr PTS (f6p generating)
   Phosphoenolpyruvate [cytosol] + D-Fructose [extracellular space] => D-Fructose 6-phosphate [cytosol] + Pyruvate [cytosol]
   Genes: SEED_fig_6666666_304704_peg_271 and SEED_fig_6666666_304704_peg_272

14. Glyceraldehyde facilitated diffusion
   D-Glyceraldehyde [extracellular space] <=> D-Glyceraldehyde [cytosol]
   Genes: SEED_fig_6666666_304704_peg_2173

15. Glycolate transport via proton symport, reversible
   Glycolate [extracellular space] + H+ [extracellular space] <=> Glycolate [cytosol] + H+ [cytosol]
   Genes: SEED_fig_6666666_304704_peg_2285

16. Glycerol transport via channel
   Glycerol [cytosol] <=> Glycerol [extracellular space]
   Genes: SEED_fig_6666666_304704_peg_2173

17. Glycine reversible transport via proton symport
   Glycine [extracellular space] + H+ [extracellular space] <=> Glycine [cytosol] + H+ [cytosol]
   Genes: SEED_fig_6666666_304704_peg_3070

18. H2O transport via diffusion
   H2O [extracellular space] <=> H2O [cytosol]
   Genes: none (spontaneous)

19. H2St
   Hydrogen sulfide [extracellular space] <=> Hydrogen sulfide [cytosol]
   Genes: none (spontaneous)

20. Potassium reversible transport  via proton symport
   H+ [extracellular space] + Potassium [extracellular space] => H+ [cytosol] + Potassium [cytosol]
   Genes: SEED_fig_6666666_304704_peg_1069 or SEED_fig_6666666_304704_peg_1131 or SEED_fig_6666666_304704_peg_910

21. L lactate reversible transport via proton symport
   H+ [extracellular space] + L-Lactate [extracellular space] <=> H+ [cytosol] + L-Lactate [cytosol]
   Genes: SEED_fig_6666666_304704_peg_2285

22. Maltopentaose transport via ABC system
   ATP [cytosol] + H2O [cytosol] + Maltopentaose [extracellular space] => ADP [cytosol] + H+ [cytosol] + Maltopentaose [cytosol] + Phosphate [cytosol]
   Genes: SEED_fig_6666666_304704_peg_1016 and SEED_fig_6666666_304704_peg_2514 and SEED_fig_6666666_304704_peg_2515 and SEED_fig_6666666_304704_peg_2516 and SEED_fig_6666666_304704_peg_2517

23. Maltotetraose transport via ABC system, EC 3.6.3
   ATP [cytosol] + H2O [cytosol] + Maltotetraose [extracellular space] => ADP [cytosol] + H+ [cytosol] + Maltotetraose [cytosol] + Phosphate [cytosol]
   Genes: SEED_fig_6666666_304704_peg_1016 and SEED_fig_6666666_304704_peg_2514 and SEED_fig_6666666_304704_peg_2515 and SEED_fig_6666666_304704_peg_2516 and SEED_fig_6666666_304704_peg_2517

24. Sodium proton antiporter  HNA is 11
   Sodium [cytosol] + H+ [extracellular space] => H+ [cytosol] + Sodium [extracellular space]
   Genes: SEED_fig_6666666_304704_peg_2700

25. Sodium proton antiporter (H:NA is 1.5)
   2 Sodium [cytosol] + 3 H+ [extracellular space] => 3 H+ [cytosol] + 2 Sodium [extracellular space]
   Genes: SEED_fig_6666666_304704_peg_3343 or SEED_fig_6666666_304704_peg_3529

26. Ammonia reversible transport
   Ammonium [extracellular space] <=> Ammonium [cytosol]
   Genes: SEED_fig_6666666_304704_peg_4207 (can also be spontaneous)

27. O2 transport  diffusion
   O2 [extracellular space] <=> O2 [cytosol]
   Genes: none (spontaneous)

28. Phosphate reversible transport via symport
   H+ [extracellular space] + Phosphate [extracellular space] <=> H+ [cytosol] + Phosphate [cytosol]
   Genes: SEED_fig_6666666_304704_peg_4452 or SEED_fig_6666666_304704_peg_562

29. Pantothenate sodium symporter
   Sodium [extracellular space] + (R)-Pantothenate [extracellular space] <=> Sodium [cytosol] + (R)-Pantothenate [cytosol]
   Genes: SEED_fig_6666666_304704_peg_1234

30. L proline reversible transport via proton symport
   H+ [extracellular space] + L-Proline [extracellular space] <=> H+ [cytosol] + L-Proline [cytosol]
   Genes: SEED_fig_6666666_304704_peg_617

31. Na+/Proline-L symporter
   Sodium [extracellular space] + L-Proline [extracellular space] => Sodium [cytosol] + L-Proline [cytosol]
   Genes: SEED_fig_6666666_304704_peg_617

32. L-serine via sodium symport
   Sodium [extracellular space] + L-Serine [extracellular space] => Sodium [cytosol] + L-Serine [cytosol]
   Genes: SEED_fig_6666666_304704_peg_406

33. Spermidine transport out via proton antiport
   Spermidine [cytosol] + H+ [extracellular space] => H+ [cytosol] + Spermidine [extracellular space]
   Genes: SEED_fig_6666666_304704_peg_1824

34. Succinate transport via proton symport
   H+ [extracellular space] + Succinate [extracellular space] <=> H+ [cytosol] + Succinate [cytosol]
   Genes: SEED_fig_6666666_304704_peg_213

35. L-threonine  via sodium symport
   Sodium [extracellular space] + L-Threonine [extracellular space] => Sodium [cytosol] + L-Threonine [cytosol]
   Genes: SEED_fig_6666666_304704_peg_406

36. Uracil transport via facilated diffusion
   Uracil [extracellular space] <=> Uracil [cytosol]
   Genes: SEED_fig_6666666_304704_peg_3486

37. Urea transport via facilitate diffusion
   Urea [extracellular space] <=> Urea [cytosol]
   Genes: SEED_fig_6666666_304704_peg_2173

38. Uridine transport in via proton symport
   H+ [extracellular space] + Uridine [extracellular space] => H+ [cytosol] + Uridine [cytosol]
   Genes: SEED_fig_6666666_304704_peg_3074

Genes: SEED_fig_6666666_304704_peg_271, SEED_fig_6666666_304704_peg_272, SEED_fig_6666666_304704_peg_2735, SEED_fig_6666666_304704_peg_183, SEED_fig_6666666_304704_peg_3070, SEED_fig_6666666_304704_peg_746, SEED_fig_6666666_304704_peg_2348, SEED_fig_6666666_304704_peg_375, SEED_fig_6666666_304704_peg_3074, SEED_fig_6666666_304704_peg_2285, SEED_fig_6666666_304704_peg_2173, SEED_fig_6666666_304704_peg_1069, SEED_fig_6666666_304704_peg_1131, SEED_fig_6666666_304704_peg_910, SEED_fig_6666666_304704_peg_1016, SEED_fig_6666666_304704_peg_2514, SEED_fig_6666666_304704_peg_2515, SEED_fig_6666666_304704_peg_2516, SEED_fig_6666666_304704_peg_2517, SEED_fig_6666666_304704_peg_2700, SEED_fig_6666666_304704_peg_3343, SEED_fig_6666666_304704_peg_3529, SEED_fig_6666666_304704_peg_4207, SEED_fig_6666666_304704_peg_4452, SEED_fig_6666666_304704_peg_562, SEED_fig_6666666_304704_peg_1234, SEED_fig_6666666_304704_peg_617, SEED_fig_6666666_304704_peg_406, SEED_fig_6666666_304704_peg_1824, SEED_fig_6666666_304704_peg_213, SEED_fig_6666666_304704_peg_3486

Subsystem: Transport, extracellular